Strigol biosynthesis in an organism or community that the file does not name
Subsystem of Model Exported from COBRA Toolbox (emilpaulitz/PCM), a genome-scale metabolic model of an organism or community that the file does not name. It holds 8 reactions and 4 genes.

1. beta-carotene 9-cis-all-trans isomerase, EC 5.2.1.14
   beta-Carotene <-> 9-cis-beta-Carotene  (chloroplast)
   Genes: At1g03055

2. 9-cis-beta-carotene:O2 oxidoreductase (9',10'-cleaving), EC 1.13.11.68
   O2, oxygen + 9-cis-beta-Carotene <-> 9-cis-10'-Apo-beta-carotenal + beta-Ionone  (chloroplast)
   Genes: At2g44990

3. 9-cis-10'-apo-beta-carotenal:O2 oxidoreductase (14,15-cleaving, carlactone-forming), EC 1.13.11.69
   2 O2, oxygen + 9-cis-10'-Apo-beta-carotenal <-> Carlactone + (2E,4E,6E)-7-Hydroxy-4-methylhepta-2,4,6-trienal  (chloroplast)
   Genes: At4g32810

4. R13560, EC 1.14.-.-
   3 O2, oxygen + 2 Carlactone <-> 2 H2O, water + 2 (11R)-Carlactonoic acid  (chloroplast)
   Genes: At2g26170
   Note: Modified to account for stoichiometry; Mechanism unknown

5. R13563, EC 5.2.1.14
   O2, oxygen + 2 (11R)-Carlactonoic acid <-> 2 H2O, water + 2 5-Deoxystrigol  (chloroplast)
   Genes: At1g03055
   Note: Modified to account for stoichiometry; Mechanism unknown

6. R08990, EC 1.14.13.-
   O2, oxygen + 2 5-Deoxystrigol <-> 2 Strigol  (chloroplast)
   Genes: At1g03055
   Note: Modified to account for stoichiometry; Mechanism unknown

7. Strigol transporter
   Strigol [chloroplast] -> Strigol [cytosol]

Boundary reactions, chloroplast, leaves the system: (2E,4E,6E)-7-Hydroxy-4-methylhepta-2,4,6-trienal.

Genes: At1g03055, At2g44990, At4g32810, At2g26170